De Novo Triacylglycerol Biosynthesis TG(8:0/16:0/i-21:0) (SMP0106441, PW107482)

Organism: Rattus norvegicus
Category: Metabolic

Summary
A triglyceride (TG, triacylglycerol, TAG, or triacylglyceride) is an ester derived from glycerol and three fatty acids. Triglycerides are the main constituents of body fat in humans and other animals, as well as vegetable fat. They are also present in the blood to enable the bidirectional transference of adipose fat and blood glucose from the liver, and are a major component of human skin oils (Wikipedia). De novo biosynthesis of triglycerides is also known as the phosphatidic acid pathway, and it is mainly associated with the liver and adipose tissue. All membrane-localized enzymes are coloured dark green in the image. First, dihydroxyacetone phosphate (or glycerone phosphate) from glycolysis is used by the cytosolic enzyme glycerol-3-phosphate dehydrogenase [NAD(+)] to synthesize sn-glycerol 3-phosphate. Second, the mitochondrial outer membrane enzyme glycerol-3-phosphate acyltransferase esterifies an acyl-group to the sn-1 position of sn-glycerol 3-phosphate to form 1-acyl-sn-glycerol 3-phosphate (lysophosphatidic acid or LPA). The next three steps are localized to the endoplasmic reticulum membrane. The enzyme 1-acyl-sn-glycerol-3-phosphate acyltransferase converts LPA into phosphatidic acid (1,2-diacyl-sn-glycerol 3-phosphate) by esterifying an acyl-group to the sn-2 position of the glycerol backbone. Next, magnesium-dependent phosphatidate phosphatase catalyzes the conversion of phosphatidic acid into diacylglycerol. Last, the enzyme diacylglycerol O-acyltransferase synthesizes triacylglycerol from diacylglycerol and a fatty acyl-CoA.

Reactions and transport
1. NADH + Dihydroxyacetone phosphate + Hydrogen Ion => NAD + Glycerol 3-phosphate; catalyst: Glycerol-3-phosphate dehydrogenase [NAD(+)], cytoplasmic (Gpd1l)
2. Octanoyl-CoA + Glycerol 3-phosphate => Coenzyme A + LPA(8:0/0:0); catalyst: Glycerol-3-phosphate acyltransferase 2, mitochondrial (Gpat2)
3. Transport: LPA(8:0/0:0) [Mitochondrial Outer Membrane] => LPA(8:0/0:0) [Endoplasmic Reticulum Membrane]
4. LPA(8:0/0:0) + Palmityl-CoA => Coenzyme A + PA(8:0/16:0); catalyst: 1-acylglycerol-3-phosphate O-acyltransferase 1
5. Water + PA(8:0/16:0) => DG(8:0/16:0/0:0) + Phosphate; catalyst: Lipin 2
6. Isoheneicosanoyl-CoA + DG(8:0/16:0/0:0) => Coenzyme A + TG(8:0/16:0/i-21:0); catalyst: Diacylglycerol O-acyltransferase (Dgat1)

Linked pathways
Glycolysis via Dihydroxyacetone phosphate

Proteins
Glycerol-3-phosphate dehydrogenase [NAD(+)] (Gpd1l, D3ZAP9); Glycerol-3-phosphate acyltransferase 2, mitochondrial (Gpat2, D3ZI76); 1-acylglycerol-3-phosphate O-acyltransferase 1; Lipin 2; Diacylglycerol O-acyltransferase 1 (Dgat1, Q9ERM3)

Metabolites
Coenzyme A; DG(8:0/16:0/0:0); Dihydroxyacetone phosphate; Glycerol 3-phosphate; Hydrogen Ion; Isoheneicosanoyl-CoA; LPA(8:0/0:0); NAD; NADH; Octanoyl-CoA; PA(8:0/16:0); Palmityl-CoA; Phosphate; TG(8:0/16:0/i-21:0); Water